# Carbon metabolism - Gracilinanus agilis (agile gracile opossum)
KEGG pathway gas01200
Organism: Gracilinanus agilis (agile gracile opossum) (Eukaryotes > Animals > Mammals > Didelphimorphia)
Genes are placed on KEGG's reference pathway by orthology. The organism may not use every step.
Class: Pathway map

Carbon metabolism is the most basic aspect of life. This map presents an overall view of central carbon metabolism, where the number of carbons is shown for each compound denoted by a circle, excluding a cofactor (CoA, CoM, THF, or THMPT) that is replaced by an asterisk. The map contains carbon utilization pathways of glycolysis (map00010), pentose phosphate pathway (map00030), and citrate cycle (map00020), and six known carbon fixation pathways (map00710 and map00720) as well as some pathways of methane metabolism (map00680). The six carbon fixation pathways are: (1) reductive pentose phosphate cycle (Calvin cycle) in plants and cyanobacteria that perform oxygenic photosynthesis, (2) reductive citrate cycle in photosynthetic green sulfur bacteria and some chemolithoautotrophs, (3) 3-hydroxypropionate bi-cycle in photosynthetic green nonsulfur bacteria, two variants of 4-hydroxybutyrate pathways in Crenarchaeota called (4) hydroxypropionate-hydroxybutyrate cycle and (5) dicarboxylate-hydroxybutyrate cycle, and (6) reductive acetyl-CoA pathway in methanogenic bacteria.

[Pentose phosphate pathway (Pentose phosphate cycle) (module M00004, complete in this genome)]
1) beta-D-Glucose 6-phosphate => D-Glucono-1,5-lactone 6-phosphate. beta-D-Glucose 6-phosphate + NADP+ <=> D-Glucono-1,5-lactone 6-phosphate + NADPH + H+ (R02736, EC 1.1.1.363, 1.1.1.49). Catalysed by glucose-6-phosphate 1-dehydrogenase: G6PD (123253781); hexose-6-phosphate dehydrogenase: H6PD (123240955), 123253917. Alternatively: beta-D-Glucose 6-phosphate + NAD+ <=> D-Glucono-1,5-lactone 6-phosphate + NADH + H+ (R10907, EC 1.1.1.363). Catalysed by glucose-6-phosphate 1-dehydrogenase: G6PD.
2) D-Glucono-1,5-lactone 6-phosphate => 6-Phospho-D-gluconate. D-Glucono-1,5-lactone 6-phosphate + H2O <=> 6-Phospho-D-gluconate (R02035, EC 3.1.1.31). Catalysed by 6-phosphogluconolactonase: PGLS (123242197); hexose-6-phosphate dehydrogenase: H6PD, 123253917.
3) 6-Phospho-D-gluconate => D-Ribulose 5-phosphate. 6-Phospho-D-gluconate + NADP+ <=> D-Ribulose 5-phosphate + CO2 + NADPH + H+ (R01528, EC 1.1.1.44). Catalysed by 6-phosphogluconate dehydrogenase: PGD (123243089). Alternatively: 6-Phospho-D-gluconate + NAD+ <=> D-Ribulose 5-phosphate + CO2 + NADH + H+ (R10221, EC 1.1.1.343). Catalysed by 6-phosphogluconate dehydrogenase: PGD.
4) D-Ribulose 5-phosphate <=> D-Xylulose 5-phosphate (R01529, EC 5.1.3.1). Catalysed by ribulose-phosphate 3-epimerase: RPE (123242720), 123244543, 123252255.
5) From the product of step 3: D-Ribulose 5-phosphate <=> D-Ribose 5-phosphate. D-Ribose 5-phosphate <=> D-Ribulose 5-phosphate (R01056, EC 5.3.1.6). Catalysed by ribose 5-phosphate isomerase A: RPIA (123234533).
6) D-Ribose 5-phosphate + D-Xylulose 5-phosphate <=> Sedoheptulose 7-phosphate + D-Glyceraldehyde 3-phosphate. Sedoheptulose 7-phosphate + D-Glyceraldehyde 3-phosphate <=> D-Ribose 5-phosphate + D-Xylulose 5-phosphate (R01641, EC 2.2.1.1). Catalysed by transketolase: TKT (123250955), TKTL1 (123253751).
7) Sedoheptulose 7-phosphate + D-Glyceraldehyde 3-phosphate <=> D-Erythrose 4-phosphate + D-Fructose 6-phosphate (R08575, EC 2.2.1.2). Catalysed by transaldolase: TALDO1 (123255872).
8) D-Erythrose 4-phosphate + D-Xylulose 5-phosphate <=> D-Fructose 6-phosphate + D-Glyceraldehyde 3-phosphate. D-Fructose 6-phosphate + D-Glyceraldehyde 3-phosphate <=> D-Erythrose 4-phosphate + D-Xylulose 5-phosphate (R01067, EC 2.2.1.1). Catalysed by transketolase: TKT, TKTL1.
9) D-Fructose 6-phosphate <=> alpha-D-Glucose 6-phosphate. alpha-D-Glucose 6-phosphate <=> D-Fructose 6-phosphate (R13199, EC 5.3.1.9). Catalysed by glucose-6-phosphate isomerase: GPI (123237341).
10) alpha-D-Glucose 6-phosphate <=> beta-D-Glucose 6-phosphate (R02739, EC 5.3.1.9). Catalysed by glucose-6-phosphate isomerase: GPI.

[Glycolysis (Embden-Meyerhof pathway), glucose => pyruvate (module M00001, complete in this genome)]
1) alpha-D-Glucose => alpha-D-Glucose 6-phosphate. ATP + alpha-D-Glucose <=> ADP + alpha-D-Glucose 6-phosphate (R01786, EC 2.7.1.1, 2.7.1.2). Catalysed by hexokinase: HK1 (123233019), 123234410, HK3 (123235495), HK2 (123236995); glucokinase: GCK (123235027). Alternatively: alpha-D-Glucose + ADP <=> alpha-D-Glucose 6-phosphate + AMP (R09085, EC 2.7.1.147). Catalysed by ADP-dependent glucokinase: ADPGK (123232982).
2) alpha-D-Glucose 6-phosphate <=> D-Fructose 6-phosphate. Reaction R13199 (GPI), as in step 9 of module M00004.
3) D-Fructose 6-phosphate => D-Fructose 1,6-bisphosphate. ATP + D-Fructose 6-phosphate <=> ADP + D-Fructose 1,6-bisphosphate (R00756, EC 2.7.1.11). Catalysed by 6-phosphofructokinase 1: PFKL (123244810), PFKP (123249362), PFKM (123249380).
4) D-Fructose 1,6-bisphosphate <=> Glycerone phosphate + D-Glyceraldehyde 3-phosphate (R01068, EC 4.1.2.13). Catalysed by fructose-bisphosphate aldolase, class I: ALDOA (123230905), 123231377, 123235793, 123241969, 123246995, ALDOC (123247392), 123249159, 123252299, 123255437, 123255515, ALDOB (123256020).
5) Glycerone phosphate <=> D-Glyceraldehyde 3-phosphate. D-Glyceraldehyde 3-phosphate <=> Glycerone phosphate (R01015, EC 5.3.1.1). Catalysed by triosephosphate isomerase (TIM): TPI1 (123248903).
6) D-Glyceraldehyde 3-phosphate <=> 3-Phospho-D-glyceroyl phosphate. D-Glyceraldehyde 3-phosphate + Orthophosphate + NAD+ <=> 3-Phospho-D-glyceroyl phosphate + NADH + H+ (R01061, EC 1.2.1.12). Catalysed by glyceraldehyde 3-phosphate dehydrogenase (phosphorylating): 123230458, 123231403, 123234933, 123236512, 123236531, 123237303, 123237338, 123237394, 123237540, 123237696, 123239189, 123240928, 123241045, 123241328, 123242228, 123243668, 123243751, 123244646, 123244714, 123245547, 123247825, 123248608, 123249065, 123249082, GAPDH (123250540), 123250579, 123250948, 123251164, 123251223, 123252997, 123253045, 123253318, 123253864, 123254896, 123255000, 123255395, 123255953, 123256676, 123256710.
7) 3-Phospho-D-glyceroyl phosphate <=> 3-Phospho-D-glycerate. ATP + 3-Phospho-D-glycerate <=> ADP + 3-Phospho-D-glyceroyl phosphate (R01512, EC 2.7.2.3). Catalysed by phosphoglycerate kinase: 123231054, 123231554, 123245350, 123245642, PGK1 (123253858).
8) 3-Phospho-D-glycerate <=> 2-Phospho-D-glycerate. 2-Phospho-D-glycerate <=> 3-Phospho-D-glycerate (R01518, EC 5.4.2.11). Catalysed by 2,3-bisphosphoglycerate-dependent phosphoglycerate mutase: 123233198, PGAM1 (123238244), 123249145, 123249170, 123255086.
9) 2-Phospho-D-glycerate <=> Phosphoenolpyruvate. 2-Phospho-D-glycerate <=> Phosphoenolpyruvate + H2O (R00658, EC 4.2.1.11). Catalysed by enolase 1/2/3: 123239987, ENO1 (123243081), 123243082, ENO3 (123244668), 123246969, ENO2 (123249045); enolase 4: ENO4 (123234262).
10) Phosphoenolpyruvate => Pyruvate. ATP + Pyruvate <=> ADP + Phosphoenolpyruvate (R00200, EC 2.7.1.40). Catalysed by pyruvate kinase: 123233477, PKM (123238276), 123246406; pyruvate kinase isozymes R/L: PKLR (123247777).

[Citrate cycle (TCA cycle, Krebs cycle) (module M00009, complete in this genome)]
1) Acetyl-CoA + Oxaloacetate <=> Citrate. Citrate + CoA <=> Acetyl-CoA + H2O + Oxaloacetate (R00351, EC 2.3.3.1). Catalysed by citrate synthase: CS (123248546).
2) Citrate => Isocitrate. Citrate <=> cis-Aconitate + H2O (R01325, EC 4.2.1.3). Catalysed by aconitate hydratase: ACO1 (123234619), ACO2 (123249163). Then: Isocitrate <=> cis-Aconitate + H2O (R01900, EC 4.2.1.3). Catalysed by aconitate hydratase: ACO1, ACO2. Alternatively: Citrate <=> Isocitrate (R01324, EC 4.2.1.3). Catalysed by aconitate hydratase: ACO1, ACO2.
3) Isocitrate => 2-Oxoglutarate. Isocitrate + NADP+ <=> Oxalosuccinate + NADPH + H+ (R01899, EC 1.1.1.42). Catalysed by isocitrate dehydrogenase: IDH2 (123238100), IDH1 (123242716). Then: Oxalosuccinate <=> 2-Oxoglutarate + CO2 (R00268, EC 1.1.1.42). Catalysed by isocitrate dehydrogenase: IDH2, IDH1. Alternatively: Isocitrate + NADP+ <=> 2-Oxoglutarate + CO2 + NADPH + H+ (R00267, EC 1.1.1.42). Catalysed by isocitrate dehydrogenase: IDH2, IDH1. Alternatively: Isocitrate + NAD+ <=> 2-Oxoglutarate + CO2 + NADH + H+ (R00709, EC 1.1.1.41). Catalysed by isocitrate dehydrogenase (NAD+): IDH3A (123233008), 123249969, IDH3B (123252915), IDH3G (123253759).
4) 2-Oxoglutarate + Enzyme N6-(lipoyl)lysine => [Dihydrolipoyllysine-residue succinyltransferase] S-succinyldihydrolipoyllysine. 2-Oxoglutarate + Thiamin diphosphate <=> 3-Carboxy-1-hydroxypropyl-ThPP + CO2 (R00621, EC 1.2.4.2). Catalysed by 2-oxoglutarate dehydrogenase E1 component: OGDHL (123236370), OGDH (123237108). Then: 3-Carboxy-1-hydroxypropyl-ThPP + Enzyme N6-(lipoyl)lysine <=> [Dihydrolipoyllysine-residue succinyltransferase] S-succinyldihydrolipoyllysine + Thiamin diphosphate (R03316, EC 1.2.4.2). Catalysed by 2-oxoglutarate dehydrogenase E1 component: OGDHL, OGDH. Alternatively: 2-Oxoglutarate + Enzyme N6-(lipoyl)lysine <=> [Dihydrolipoyllysine-residue succinyltransferase] S-succinyldihydrolipoyllysine + CO2 (R01700, EC 1.2.4.2). Catalysed by 2-oxoglutarate dehydrogenase E1 component: OGDHL, OGDH.
5) [Dihydrolipoyllysine-residue succinyltransferase] S-succinyldihydrolipoyllysine => Succinyl-CoA + Enzyme N6-(dihydrolipoyl)lysine. Succinyl-CoA + Enzyme N6-(dihydrolipoyl)lysine <=> CoA + [Dihydrolipoyllysine-residue succinyltransferase] S-succinyldihydrolipoyllysine (R02570, EC 2.3.1.61). Catalysed by 2-oxoglutarate dehydrogenase E2 component (dihydrolipoamide succinyltransferase): DLST (123237801).
6) Enzyme N6-(dihydrolipoyl)lysine => Enzyme N6-(lipoyl)lysine. Enzyme N6-(dihydrolipoyl)lysine + NAD+ <=> Enzyme N6-(lipoyl)lysine + NADH + H+ (R07618, EC 1.8.1.4). Catalysed by dihydrolipoyl dehydrogenase: DLD (123249487).
7) Succinyl-CoA <=> Succinate. GTP + Succinate + CoA <=> GDP + Orthophosphate + Succinyl-CoA (R00432, EC 6.2.1.4). Catalysed by succinyl-CoA synthetase alpha subunit: SUCLG1 (123236672); succinyl-CoA synthetase beta subunit: SUCLA2 (123240548), SUCLG2 (123246992). Alternatively: ITP + Succinate + CoA <=> IDP + Orthophosphate + Succinyl-CoA (R00727, EC 6.2.1.4). Catalysed by succinyl-CoA synthetase alpha subunit: SUCLG1; succinyl-CoA synthetase beta subunit: SUCLA2, SUCLG2.
8) Succinate <=> Fumarate. Quinone + Succinate <=> Hydroquinone + Fumarate (R02164, EC 1.3.5.1). Catalysed by succinate dehydrogenase (ubiquinone) flavoprotein subunit: SDHA (123237888); succinate dehydrogenase (ubiquinone) iron-sulfur subunit: SDHB (123240343); succinate dehydrogenase (ubiquinone) cytochrome b560 subunit: SDHC (123243854); succinate dehydrogenase (ubiquinone) membrane anchor subunit: SDHD (123241899).
9) Fumarate <=> (S)-Malate. (S)-Malate <=> Fumarate + H2O (R01082, EC 4.2.1.2). Catalysed by fumarate hydratase, class II: FH (123247792).
10) (S)-Malate <=> Oxaloacetate. (S)-Malate + NAD+ <=> Oxaloacetate + NADH + H+ (R00342, EC 1.1.1.37). Catalysed by malate dehydrogenase: MDH1 (123236881); malate dehydrogenase: MDH2 (123247524).

[Glycine cleavage system (module M00621, complete in this genome)]
1) Glycine + Lipoylprotein <=> [Protein]-S8-aminomethyldihydrolipoyllysine + CO2 (R03425, EC 1.4.4.2). Catalysed by glycine cleavage system P protein (glycine dehydrogenase): GLDC (123248408).
2) [Protein]-S8-aminomethyldihydrolipoyllysine + Tetrahydrofolate <=> Dihydrolipoylprotein + 5,10-Methylenetetrahydrofolate + Ammonia (R04125, EC 2.1.2.10). Catalysed by glycine cleavage system T protein (aminomethyltransferase): AMT (123249153).
3) Dihydrolipoylprotein => Lipoylprotein. Dihydrolipoylprotein + NAD+ <=> Lipoylprotein + NADH + H+ (R03815, EC 1.8.1.4). Catalysed by dihydrolipoyl dehydrogenase: DLD.
4) From the substrate of step 2: Glycine + Tetrahydrofolate => Ammonia + 5,10-Methylenetetrahydrofolate. Glycine + Tetrahydrofolate + NAD+ <=> 5,10-Methylenetetrahydrofolate + Ammonia + CO2 + NADH + H+ (R01221, EC 1.4.1.27). Catalysed by glycine cleavage system P protein (glycine dehydrogenase): GLDC; dihydrolipoyl dehydrogenase: DLD; glycine cleavage system T protein (aminomethyltransferase): AMT.

[Serine biosynthesis, glycerate-3P => serine (module M00020, complete in this genome)]
1) 3-Phospho-D-glycerate => 3-Phosphonooxypyruvate. 3-Phospho-D-glycerate + NAD+ <=> 3-Phosphonooxypyruvate + NADH + H+ (R01513, EC 1.1.1.95). Catalysed by D-3-phosphoglycerate dehydrogenase / 2-oxoglutarate reductase: PHGDH (123244193).
2) 3-Phosphonooxypyruvate => O-Phospho-L-serine. O-Phospho-L-serine + 2-Oxoglutarate <=> 3-Phosphonooxypyruvate + L-Glutamate (R04173, EC 2.6.1.52). Catalysed by phosphoserine aminotransferase: PSAT1 (123231030).
3) O-Phospho-L-serine => L-Serine. O-Phospho-L-serine + H2O <=> L-Serine + Orthophosphate (R00582, EC 3.1.3.3). Catalysed by phosphoserine phosphatase: PSPH (123244520).

[Propanoyl-CoA metabolism, propanoyl-CoA => succinyl-CoA (module M00741, complete in this genome)]
1) Propanoyl-CoA => (S)-Methylmalonyl-CoA. ATP + Propanoyl-CoA + HCO3- <=> ADP + Orthophosphate + (S)-Methylmalonyl-CoA (R01859, EC 6.4.1.3). Catalysed by propionyl-CoA carboxylase alpha subunit: PCCA (123241805); propionyl-CoA carboxylase beta subunit: PCCB (123242325).
2) (S)-Methylmalonyl-CoA => (R)-Methylmalonyl-CoA. (R)-Methylmalonyl-CoA <=> (S)-Methylmalonyl-CoA (R02765, EC 5.1.99.1). Catalysed by methylmalonyl-CoA/ethylmalonyl-CoA epimerase: MCEE (123236166).
3) (R)-Methylmalonyl-CoA <=> Succinyl-CoA (R00833, EC 5.4.99.2). Catalysed by methylmalonyl-CoA mutase: MMUT (123246989).

[Reductive pentose phosphate cycle (Calvin cycle) (module M00165, partly present)]
1) CO2 + D-Ribulose 1,5-bisphosphate => 3-Phospho-D-glycerate. Reaction R00024. No gene is listed for this step.
2) 3-Phospho-D-glycerate <=> 3-Phospho-D-glyceroyl phosphate. Reaction R01512 (123231054, 123231554, 123245350, 123245642, PGK1), as in step 7 of module M00001.
3) 3-Phospho-D-glyceroyl phosphate <=> D-Glyceraldehyde 3-phosphate. Reaction R01061 (123230458, 123231403, 123234933, 123236512, 123236531, 123237303, 123237338, 123237394, 123237540, 123237696, 123239189, 123240928, 123241045, 123241328, 123242228, 123243668, 123243751, 123244646, 123244714, 123245547, 123247825, 123248608, 123249065, 123249082, GAPDH, 123250579, 123250948, 123251164, 123251223, 123252997, 123253045, 123253318, 123253864, 123254896, 123255000, 123255395, 123255953, 123256676, 123256710), as in step 6 of module M00001.
4) D-Glyceraldehyde 3-phosphate <=> Glycerone phosphate. Reaction R01015 (TPI1), as in step 5 of module M00001.
5) D-Glyceraldehyde 3-phosphate + Glycerone phosphate <=> D-Fructose 1,6-bisphosphate. Reaction R01068 (ALDOA, 123231377, 123235793, 123241969, 123246995, ALDOC, 123249159, 123252299, 123255437, 123255515, ALDOB), as in step 4 of module M00001.
6) D-Fructose 1,6-bisphosphate => D-Fructose 6-phosphate. D-Fructose 1,6-bisphosphate + H2O <=> D-Fructose 6-phosphate + Orthophosphate (R00762, EC 3.1.3.11). Catalysed by fructose-1,6-bisphosphatase I: 123235273, 123235282, 123254089, 123254954.
7) D-Fructose 6-phosphate + D-Glyceraldehyde 3-phosphate <=> D-Erythrose 4-phosphate + D-Xylulose 5-phosphate. Reaction R01067 (TKT, TKTL1), as in step 8 of module M00004.
8) D-Erythrose 4-phosphate + Glycerone phosphate => Sedoheptulose 1,7-bisphosphate. Sedoheptulose 1,7-bisphosphate <=> Glycerone phosphate + D-Erythrose 4-phosphate (R01829, EC 4.1.2.13). Catalysed by fructose-bisphosphate aldolase, class I: ALDOA, 123231377, 123235793, 123241969, 123246995, ALDOC, 123249159, 123252299, 123255437, 123255515, ALDOB.
9) From the product of step 7: D-Erythrose 4-phosphate + D-Fructose 6-phosphate <=> Sedoheptulose 7-phosphate + D-Glyceraldehyde 3-phosphate. Reaction R08575 (TALDO1), as in step 7 of module M00004.
10) From the product of step 8: Sedoheptulose 1,7-bisphosphate => Sedoheptulose 7-phosphate. Reaction R01845. No gene is listed for this step.
11) Sedoheptulose 7-phosphate + D-Glyceraldehyde 3-phosphate <=> D-Ribose 5-phosphate + D-Xylulose 5-phosphate. Reaction R01641 (TKT, TKTL1), as in step 6 of module M00004.
12) D-Ribose 5-phosphate <=> D-Ribulose 5-phosphate. Reaction R01056 (RPIA), as in step 5 of module M00004.
13) From the product of step 11: D-Xylulose 5-phosphate <=> D-Ribulose 5-phosphate. Reaction R01529 (RPE, 123244543, 123252255), as in step 4 of module M00004.
14) D-Ribulose 5-phosphate => D-Ribulose 1,5-bisphosphate. Reaction R01523. No gene is listed for this step.

[Photorespiration (module M00532, partly present)]
1) D-Ribulose 1,5-bisphosphate => 2-Phosphoglycolate + 3-Phospho-D-glycerate. Reaction R03140. No gene is listed for this step.
2) 2-Phosphoglycolate => Glycolate. 2-Phosphoglycolate + H2O <=> Glycolate + Orthophosphate (R01334, EC 3.1.3.18). Catalysed by phosphoglycolate phosphatase: PGP (123230898).
3) Glycolate + Oxygen <=> Glyoxylate + Hydrogen peroxide (R00475, EC 1.1.3.15). Catalysed by (S)-2-hydroxy-acid oxidase: HAO1 (123236896), HAO2 (123244192).
4) Hydrogen peroxide => Oxygen. 2 Hydrogen peroxide <=> Oxygen + 2 H2O (R00009, EC 1.11.1.6). Catalysed by catalase: CAT (123253053).
5) From the product of step 3: Glyoxylate + L-Glutamate => 2-Oxoglutarate + Glycine. Glycine + 2-Oxoglutarate <=> Glyoxylate + L-Glutamate (R00372, EC 2.6.1.44). Catalysed by alanine-glyoxylate transaminase / (R)-3-amino-2-methylpropionate-pyruvate transaminase: AGXT2 (123237446); alanine-glyoxylate transaminase / serine-glyoxylate transaminase / serine-pyruvate transaminase: AGXT (123242804).
* Alternative to step 5: Glyoxylate => Glycine. L-Alanine + Glyoxylate <=> Pyruvate + Glycine (R00369, EC 2.6.1.44). Catalysed by alanine-glyoxylate transaminase / (R)-3-amino-2-methylpropionate-pyruvate transaminase: AGXT2; alanine-glyoxylate transaminase / serine-glyoxylate transaminase / serine-pyruvate transaminase: AGXT.
6) Glycine => L-Serine. 5,10-Methylenetetrahydrofolate + Glycine + H2O <=> Tetrahydrofolate + L-Serine (R00945, EC 2.1.2.1). Catalysed by glycine hydroxymethyltransferase: 123230689, SHMT1 (123235605), SHMT2 (123251357).
7) L-Serine + Glyoxylate <=> Hydroxypyruvate + Glycine (R00588, EC 2.6.1.45). Catalysed by alanine-glyoxylate transaminase / serine-glyoxylate transaminase / serine-pyruvate transaminase: AGXT.
8) Hydroxypyruvate => D-Glycerate. Reaction R01388 or R01392. No gene is listed for this step.
9) D-Glycerate => 3-Phospho-D-glycerate. Reaction R01514. No gene is listed for this step.
10) From the product of step 7: Glycine => Ammonia. Reaction R01221 (GLDC, DLD, AMT), as in step 4 of module M00621.

[Malonate semialdehyde pathway, propanoyl-CoA => acetyl-CoA (module M00013, partly present)]
1) Propanoyl-CoA => Propenoyl-CoA. Electron-transferring flavoprotein + Propanoyl-CoA <=> Reduced electron-transferring flavoprotein + Propenoyl-CoA (R04432, EC 1.3.8.1). Catalysed by butyryl-CoA dehydrogenase: ACADS (123245179). Alternatively: Propanoyl-CoA + Oxygen <=> Propenoyl-CoA + Hydrogen peroxide (R12356, EC 1.3.3.6). Catalysed by acyl-CoA oxidase: ACOX1 (123245493), ACOX3 (123252098).
2) Propenoyl-CoA => 3-Hydroxypropionyl-CoA. 3-Hydroxypropionyl-CoA <=> Propenoyl-CoA + H2O (R03045, EC 4.2.1.17). Catalysed by enoyl-CoA hydratase: 123231371, ECHS1 (123236474).
3) 3-Hydroxypropionyl-CoA => 3-Hydroxypropanoate. 3-Hydroxypropanoate + CoA <=> 3-Hydroxypropionyl-CoA + H2O (R03158, EC 3.1.2.4). Catalysed by 3-hydroxyisobutyryl-CoA hydrolase: HIBCH (123242158).
4) 3-Hydroxypropanoate => 3-Oxopropanoate. Reaction R01608. No gene is listed for this step.
5) 3-Oxopropanoate => Acetyl-CoA. 3-Oxopropanoate + CoA + NAD+ <=> Acetyl-CoA + CO2 + NADH + H+ (R00705, EC 1.2.1.18, 1.2.1.27). Catalysed by malonate-semialdehyde dehydrogenase (acetylating) / methylmalonate-semialdehyde dehydrogenase: ALDH6A1 (123237796). Alternatively: 3-Oxopropanoate + CoA + NADP+ <=> Acetyl-CoA + CO2 + NADPH + H+ (R00706, EC 1.2.1.18). Catalysed by malonate-semialdehyde dehydrogenase (acetylating) / methylmalonate-semialdehyde dehydrogenase: ALDH6A1.

[C4-dicarboxylic acid cycle, NAD - malic enzyme type (module M00171, partly present)]
1) Phosphoenolpyruvate => Oxaloacetate. Reaction R00345. No gene is listed for this step.
2) Oxaloacetate <=> L-Aspartate. L-Aspartate + 2-Oxoglutarate <=> Oxaloacetate + L-Glutamate (R00355, EC 2.6.1.1). Catalysed by aspartate aminotransferase, cytoplasmic: GOT1L1 (123234866), GOT1 (123238253); aspartate aminotransferase, mitochondrial: GOT2 (123236714).
3) L-Aspartate <=> Oxaloacetate. Reaction R00355 (GOT1L1, GOT1, GOT2), as in step 2 of module M00171.
4) Oxaloacetate <=> (S)-Malate. Reaction R00342 (MDH1, MDH2), as in step 10 of module M00009.
5) (S)-Malate <=> Pyruvate. (S)-Malate + NAD+ <=> Pyruvate + CO2 + NADH + H+ (R00214, EC 1.1.1.38). Catalysed by malate dehydrogenase (oxaloacetate-decarboxylating): ME2 (123237648).
6) Pyruvate <=> L-Alanine. L-Alanine + 2-Oxoglutarate <=> Pyruvate + L-Glutamate (R00258, EC 2.6.1.2). Catalysed by alanine transaminase: GPT (123232000), GPT2 (123237326).
7) L-Alanine <=> Pyruvate. Reaction R00258 (GPT, GPT2), as in step 6 of module M00171.
8) Pyruvate => Phosphoenolpyruvate. Reaction R00206. No gene is listed for this step.

[Further reactions]
* Crotonoyl-CoA <=> (S)-3-Hydroxybutanoyl-CoA. (S)-3-Hydroxybutanoyl-CoA <=> Crotonoyl-CoA + H2O (R03026, EC 4.2.1.17). Catalysed by enoyl-CoA hydratase: 123231371, ECHS1.
* Acetoacetyl-CoA <=> Acetyl-CoA. 2 Acetyl-CoA <=> CoA + Acetoacetyl-CoA (R00238, EC 2.3.1.9). Catalysed by acetyl-CoA C-acetyltransferase: ACAT1 (123241473), ACAT2 (123243738).
* (2S)-Ethylmalonyl-CoA <=> (2R)-Ethylmalonyl-CoA (R09979, EC 5.1.99.1). Catalysed by methylmalonyl-CoA/ethylmalonyl-CoA epimerase: MCEE.
* Pyruvate => Oxaloacetate. ATP + Pyruvate + HCO3- <=> ADP + Orthophosphate + Oxaloacetate (R00344, EC 6.4.1.1). Catalysed by pyruvate carboxylase: PC (123251955).
* D-Glycerate => 2-Phospho-D-glycerate. D-Glycerate + ATP <=> 2-Phospho-D-glycerate + ADP (R08572, EC 2.7.1.165). Catalysed by glycerate 2-kinase: GLYCTK (123245499).
* Acetate => Acetyl-CoA. ATP + Acetate + CoA <=> AMP + Diphosphate + Acetyl-CoA (R00235, EC 6.2.1.1). Catalysed by acetyl-CoA synthetase: ACSS1 (123236923), ACSS2 (123237445).
* Glycerone => Glycerone phosphate. ATP + Glycerone <=> ADP + Glycerone phosphate (R01011, EC 2.7.1.29). Catalysed by triose/dihydroxyacetone kinase / FAD-AMP lyase (cyclizing): TKFC (123252053).
* (S)-Malate <=> Pyruvate + CO2. (S)-Malate + NADP+ <=> Pyruvate + CO2 + NADPH + H+ (R00216, EC 1.1.1.40). Catalysed by malate dehydrogenase (oxaloacetate-decarboxylating)(NADP+): ME3 (123241233), 123245514, ME1 (123247421).
* D-Ribose 5-phosphate <=> 5-Phospho-alpha-D-ribose 1-diphosphate. ATP + D-Ribose 5-phosphate <=> AMP + 5-Phospho-alpha-D-ribose 1-diphosphate (R01049, EC 2.7.6.1). Catalysed by ribose-phosphate pyrophosphokinase: 123231376, 123238959, PRPS2 (123242547), 123251774, PRPS1 (123253734).
* 2-Oxoglutarate <=> L-Glutamate. L-Glutamate + NADP+ + H2O <=> 2-Oxoglutarate + Ammonia + NADPH + H+ (R00248, EC 1.4.1.3). Catalysed by glutamate dehydrogenase (NAD(P)+): GLUD1 (123238260), 123255579.
* Pyruvate => Acetyl-CoA. Pyruvate + CoA + NAD+ <=> Acetyl-CoA + CO2 + NADH + H+ (R00209, EC 1.2.1.104). Catalysed by pyruvate dehydrogenase E1 component subunit alpha: PDHA1 (123242405); pyruvate dehydrogenase E1 component subunit beta: PDHB (123233959); dihydrolipoyl dehydrogenase: DLD; pyruvate dehydrogenase E2 component (dihydrolipoyllysine-residue acetyltransferase): DLAT (123241893).
* Butanoyl-CoA => Crotonoyl-CoA. Butanoyl-CoA + FAD <=> FADH2 + Crotonoyl-CoA (R01175, EC 1.3.3.6, 1.3.8.1). Catalysed by acyl-CoA oxidase: ACOX1, ACOX3; butyryl-CoA dehydrogenase: ACADS.
* 2-Oxoglutarate => Succinyl-CoA. 2-Oxoglutarate + CoA + NAD+ <=> Succinyl-CoA + CO2 + NADH + H+ (R08549, EC 1.2.1.105). Catalysed by 2-oxoglutarate dehydrogenase E1 component: OGDHL, OGDH; dihydrolipoyl dehydrogenase: DLD; 2-oxoglutarate dehydrogenase E2 component (dihydrolipoamide succinyltransferase): DLST.
* alpha-D-Glucose 6-phosphate <=> beta-D-Fructose 6-phosphate (R02740, EC 5.3.1.9). Catalysed by glucose-6-phosphate isomerase: GPI.
* L-Serine => Ammonia + Pyruvate. L-Serine <=> Pyruvate + Ammonia (R00220, EC 4.3.1.17, 4.3.1.19). Catalysed by L-serine/L-threonine ammonia-lyase: SDS (123232370), SDSL (123232371).
* Ammonia => Carbamoyl phosphate. 2 ATP + Ammonia + CO2 + H2O <=> 2 ADP + Orthophosphate + Carbamoyl phosphate (R00149, EC 6.3.4.16). Catalysed by carbamoyl-phosphate synthase (ammonia): CPS1 (123242723).
* D-Gluconic acid => 6-Phospho-D-gluconate. ATP + D-Gluconic acid <=> ADP + 6-Phospho-D-gluconate (R01737, EC 2.7.1.12). Catalysed by gluconokinase: IDNK (123249063).
* Formaldehyde => Formate. S-Formylglutathione + H2O <=> Formate + Glutathione (R00527, EC 3.1.2.12). Catalysed by S-formylglutathione hydrolase: 123231588, ESD (123238817).
* Formaldehyde => Formate. S-(Hydroxymethyl)glutathione + NAD+ <=> S-Formylglutathione + NADH + H+ (R06983, EC 1.1.1.284). Catalysed by S-(hydroxymethyl)glutathione dehydrogenase / alcohol dehydrogenase: 123251100.
* D-Glucono-1,5-lactone => D-Gluconic acid. D-Glucono-1,5-lactone + H2O <=> D-Gluconic acid (R01519, EC 3.1.1.17). Catalysed by gluconolactonase: 123239709, 123239710.

[Modules complete in this genome]
* Serine biosynthesis, glycerate-3P => serine (M00020)
* Citrate cycle, first carbon oxidation, oxaloacetate => 2-oxoglutarate (M00010)
* Citrate cycle, second carbon oxidation, 2-oxoglutarate => oxaloacetate (M00011)
* Glycolysis, core module involving three-carbon compounds (M00002)
* Pentose phosphate pathway (Pentose phosphate cycle) (M00004)
* PRPP biosynthesis, ribose-5P => PRPP (M00005)
* Pentose phosphate pathway, oxidative phase, glucose-6P => ribulose-5P (M00006)
* Glycolysis (Embden-Meyerhof pathway), glucose => pyruvate (M00001)
* Pentose phosphate pathway, non-oxidative phase, fructose-6P => ribose-5P (M00007)
* Citrate cycle (TCA cycle, Krebs cycle) (M00009)
* Propanoyl-CoA metabolism, propanoyl-CoA => succinyl-CoA (M00741)
* Glycine cleavage system (M00621)
* Pyruvate oxidation, pyruvate => acetyl-CoA (M00307)
